AGORA2 Streptococcus mutans SF12: Biotin metabolism
Organism: Streptococcus mutans SF12
3 reactions and 5 genes.

reaction | equation | compartment | EC | gene rule | PMID
AOXSr: 8-amino-7-oxononanoate synthase | L-alanine + proton + Pimeloyl-CoA ⇌ 8-Amino-7-oxononanoate + Carbon dioxide + Coenzyme A | cytosol | 2.3.1.47 | - | -
AMAOTr: adenosylmethionine-8-amino-7-oxononanoate transaminase | 8-Amino-7-oxononanoate + S-Adenosyl-L-methionine ⇌ S-Adenosyl-4-methylthio-2-oxobutanoate + 7,8-Diaminononanoate | cytosol | 2.6.1.62 | 857102.3.1020.peg | -
BTNCLi: biotin-carboxyl-carrier-protein:carbon-dioxide ligase (ADP-forming) | Holocarboxylase (biotin covalent bound to Lys residue of apoC) + ATP + Bicarbonate → ADP + Carboxybiotin-carboxyl-carrier protein + proton + hydrogenphosphate | cytosol | - | (unknown gene and SMU105_RS01700 and SMU105_RS03700 and SMU105_RS03710) or WP_002267922.1 | -

Genes: 857102.3.1020.peg, SMU105_RS01700, SMU105_RS03700, SMU105_RS03710, WP_002267922.1